Rhodosporidium toruloides-GEM_v1.3.0 (ranaabarghout/kinGEMs): Nitrogen metabolism
Organism: Rhodotorula toruloides NP11
7 reactions and 6 genes.
The model file names no subsystems; reactions are grouped by the subsystem or pathway that their identifiers have in BiGG, VMH, KEGG or MetaCyc, so a group may be only a fragment of its pathway.

- CO2 + H2O -> bicarbonate + H+ in the cytoplasm. bicarbonate formation, encoded by RHTO_04980. Included by getModelFromHomology
- NADH + 2 oxygen + 2 nitric oxide -> H+ + NAD + 2 nitrate in the cytoplasm. nitric oxide, NADPH2:oxygen oxidoreductase (EC 1.14.12.17), encoded by RHTO_04872. Included by getModelFromHomology
- NADPH + 2 oxygen + 2 nitric oxide -> H+ + NADP(+) + 2 nitrate in the cytoplasm. Flavohemoprotein (EC 1.14.12.17) (Flavohemoglobin) (Hemoglobin-like protein) (Nitric oxide dioxygenase) (NO oxygenase) (NOD), encoded by RHTO_04872. Included by getModelFromHomology
- H2O + L-glutamate + NAD -> 2-oxoglutarate + ammonium + H+ + NADH in the cytoplasm. glutamate dehydrogenase (NAD) (EC 1.4.1.2), encoded by RHTO_07718. Included by getModelFromHomology
- 2-oxoglutarate + ammonium + H+ + NADPH -> H2O + L-glutamate + NADP(+) in the cytoplasm. glutamate dehydrogenase (NADP) (EC 1.4.1.4), encoded by RHTO_04650. Included by getModelFromHomology
- ammonium + ATP + L-glutamate -> ADP + H+ + L-glutamine + phosphate in the cytoplasm. glutamine synthetase (EC 6.3.1.2), encoded by RHTO_00673. Included by getModelFromHomology
- 2-oxoglutarate + H+ + L-glutamine + NADH -> 2 L-glutamate + NAD in the cytoplasm. glutamate synthase (NADH2) (EC 1.4.1.14), encoded by RHTO_00025. Included by getModelFromHomology

Genes: RHTO_07718, RHTO_04650, RHTO_00025, RHTO_00673, RHTO_04980, RHTO_04872